Pathway: Biosynthesis of cofactors - Phocaeicola salanitronis
KEGG pathway bsa01240
Organism: Phocaeicola salanitronis (Prokaryotes > Bacteria > Bacteroidota > Phocaeicola)
Derived from the reference map by orthology, which does not show that the pathway is active here.
Class: Pathway map

[Pimeloyl-ACP biosynthesis, BioC-BioH pathway, malonyl-ACP => pimeloyl-ACP (module M00572, complete in this genome)]
1) Malonyl-[acyl-carrier protein] => Malonyl-[acp] methyl ester. S-Adenosyl-L-methionine + Malonyl-[acyl-carrier protein] <=> S-Adenosyl-L-homocysteine + Malonyl-[acp] methyl ester (R09543, EC 2.1.1.197). Catalysed by malonyl-CoA O-methyltransferase: Bacsa_2830.
2) Malonyl-[acp] methyl ester => 3-Ketoglutaryl-[acp] methyl ester. Malonyl-[acp] methyl ester + Malonyl-[acyl-carrier protein] <=> 3-Ketoglutaryl-[acp] methyl ester + CO2 + Acyl-carrier protein (R10115, EC 2.3.1.179, 2.3.1.41). Catalysed by 3-oxoacyl-[acyl-carrier-protein] synthase I: Bacsa_3278; 3-oxoacyl-[acyl-carrier-protein] synthase II: Bacsa_2234.
3) 3-Ketoglutaryl-[acp] methyl ester => 3-Hydroxyglutaryl-[acp] methyl ester. 3-Ketoglutaryl-[acp] methyl ester + NADPH + H+ <=> 3-Hydroxyglutaryl-[acp] methyl ester + NADP+ (R10116, EC 1.1.1.100). Catalysed by 3-oxoacyl-[acyl-carrier protein] reductase: Bacsa_2971, Bacsa_3283.
4) 3-Hydroxyglutaryl-[acp] methyl ester => Enoylglutaryl-[acp] methyl ester. 3-Hydroxyglutaryl-[acp] methyl ester <=> Enoylglutaryl-[acp] methyl ester + H2O (R10117, EC 4.2.1.59). Catalysed by 3-hydroxyacyl-[acyl-carrier-protein] dehydratase: Bacsa_3281.
5) Enoylglutaryl-[acp] methyl ester => Glutaryl-[acp] methyl ester. Enoylglutaryl-[acp] methyl ester + NADPH + H+ <=> Glutaryl-[acp] methyl ester + NADP+ (R10118, EC 1.3.1.10). Catalysed by enoyl-[acyl-carrier protein] reductase I: Bacsa_1662.
6) Glutaryl-[acp] methyl ester => 3-Ketopimeloyl-[acp] methyl ester. Glutaryl-[acp] methyl ester + Malonyl-[acyl-carrier protein] <=> 3-Ketopimeloyl-[acp] methyl ester + CO2 + Acyl-carrier protein (R10119, EC 2.3.1.179, 2.3.1.41). Catalysed by 3-oxoacyl-[acyl-carrier-protein] synthase I: Bacsa_3278; 3-oxoacyl-[acyl-carrier-protein] synthase II: Bacsa_2234.
7) 3-Ketopimeloyl-[acp] methyl ester => 3-Hydroxypimeloyl-[acp] methyl ester. 3-Ketopimeloyl-[acp] methyl ester + NADPH + H+ <=> 3-Hydroxypimeloyl-[acp] methyl ester + NADP+ (R10120, EC 1.1.1.100). Catalysed by 3-oxoacyl-[acyl-carrier protein] reductase: Bacsa_2971, Bacsa_3283.
8) 3-Hydroxypimeloyl-[acp] methyl ester => Enoylpimeloyl-[acp] methyl ester. 3-Hydroxypimeloyl-[acp] methyl ester <=> Enoylpimeloyl-[acp] methyl ester + H2O (R10121, EC 4.2.1.59). Catalysed by 3-hydroxyacyl-[acyl-carrier-protein] dehydratase: Bacsa_3281.
9) Enoylpimeloyl-[acp] methyl ester => Pimeloyl-[acyl-carrier protein] methyl ester. Enoylpimeloyl-[acp] methyl ester + NADPH + H+ <=> Pimeloyl-[acyl-carrier protein] methyl ester + NADP+ (R10122, EC 1.3.1.10). Catalysed by enoyl-[acyl-carrier protein] reductase I: Bacsa_1662.
10) Pimeloyl-[acyl-carrier protein] methyl ester => Pimeloyl-[acyl-carrier protein]. Pimeloyl-[acyl-carrier protein] methyl ester + H2O <=> Pimeloyl-[acyl-carrier protein] + Methanol (R09725, EC 3.1.1.85). Catalysed by pimeloyl-[acyl-carrier protein] methyl ester esterase: Bacsa_2829.

[Riboflavin biosynthesis, plants and bacteria, GTP => riboflavin/FMN/FAD (module M00125, complete in this genome)]
1) GTP => 2,5-Diamino-6-(5-phospho-D-ribosylamino)pyrimidin-4(3H)-one. GTP + 4 H2O <=> Formate + 2,5-Diamino-6-(5-phospho-D-ribosylamino)pyrimidin-4(3H)-one + 2 Orthophosphate (R00425, EC 3.5.4.25). Catalysed by 3,4-dihydroxy 2-butanone 4-phosphate synthase / GTP cyclohydrolase II: Bacsa_3290.
2) 2,5-Diamino-6-(5-phospho-D-ribosylamino)pyrimidin-4(3H)-one => 5-Amino-6-(5'-phosphoribosylamino)uracil. 2,5-Diamino-6-(5-phospho-D-ribosylamino)pyrimidin-4(3H)-one + H2O <=> 5-Amino-6-(5'-phosphoribosylamino)uracil + Ammonia (R03459, EC 3.5.4.26). Catalysed by diaminohydroxyphosphoribosylaminopyrimidine deaminase / 5-amino-6-(5-phosphoribosylamino)uracil reductase: Bacsa_2084.
3) 5-Amino-6-(5'-phosphoribosylamino)uracil => 5-Amino-6-(5'-phospho-D-ribitylamino)uracil. 5-Amino-6-(5'-phospho-D-ribitylamino)uracil + NADP+ <=> 5-Amino-6-(5'-phosphoribosylamino)uracil + NADPH + H+ (R03458, EC 1.1.1.193). Catalysed by diaminohydroxyphosphoribosylaminopyrimidine deaminase / 5-amino-6-(5-phosphoribosylamino)uracil reductase: Bacsa_2084.
4) 5-Amino-6-(5'-phospho-D-ribitylamino)uracil => 5-Amino-6-(1-D-ribitylamino)uracil. 5-Amino-6-(5'-phospho-D-ribitylamino)uracil + H2O <=> 5-Amino-6-(1-D-ribitylamino)uracil + Orthophosphate (R07280, EC 3.1.3.104). Catalysed by FMN hydrolase / 5-amino-6-(5-phospho-D-ribitylamino)uracil phosphatase: Bacsa_0798; 5-amino-6-(5-phospho-D-ribitylamino)uracil phosphatase: Bacsa_0555.
5) New starting compound: D-Ribulose 5-phosphate => L-3,4-Dihydroxybutan-2-one 4-phosphate. D-Ribulose 5-phosphate <=> L-3,4-Dihydroxybutan-2-one 4-phosphate + Formate (R07281, EC 4.1.99.12). Catalysed by 3,4-dihydroxy 2-butanone 4-phosphate synthase / GTP cyclohydrolase II: Bacsa_3290.
6) 5-Amino-6-(1-D-ribitylamino)uracil + L-3,4-Dihydroxybutan-2-one 4-phosphate => 6,7-Dimethyl-8-(D-ribityl)lumazine. 5-Amino-6-(1-D-ribitylamino)uracil + L-3,4-Dihydroxybutan-2-one 4-phosphate <=> 6,7-Dimethyl-8-(D-ribityl)lumazine + 2 H2O + Orthophosphate (R04457, EC 2.5.1.78). Catalysed by 6,7-dimethyl-8-ribityllumazine synthase: Bacsa_0089.
7) 6,7-Dimethyl-8-(D-ribityl)lumazine => Riboflavin. 2 6,7-Dimethyl-8-(D-ribityl)lumazine <=> Riboflavin + 5-Amino-6-(1-D-ribitylamino)uracil (R00066, EC 2.5.1.9). Catalysed by riboflavin synthase: Bacsa_3537.
8) Riboflavin => FMN. ATP + Riboflavin <=> ADP + FMN (R00549, EC 2.7.1.26). Catalysed by riboflavin kinase / FMN adenylyltransferase: Bacsa_2128.
9) FMN => FAD. ATP + FMN <=> Diphosphate + FAD (R00161, EC 2.7.7.2). Catalysed by riboflavin kinase / FMN adenylyltransferase: Bacsa_2128.

[Tetrahydrofolate biosynthesis, GTP => THF (module M00126, complete in this genome)]
1) GTP => Formamidopyrimidine nucleoside triphosphate. GTP + H2O <=> Formamidopyrimidine nucleoside triphosphate (R00428, EC 3.5.4.16). Catalysed by GTP cyclohydrolase IA: Bacsa_2492.
2) Formamidopyrimidine nucleoside triphosphate => 2,5-Diaminopyrimidine nucleoside triphosphate. Formamidopyrimidine nucleoside triphosphate + H2O <=> 2,5-Diaminopyrimidine nucleoside triphosphate + Formate (R05046, EC 3.5.4.16). Catalysed by GTP cyclohydrolase IA: Bacsa_2492.
3) 2,5-Diaminopyrimidine nucleoside triphosphate <=> 2,5-Diamino-6-(5'-triphosphoryl-3',4'-trihydroxy-2'-oxopentyl)-amino-4-oxopyrimidine (R05048, EC 3.5.4.16). Catalysed by GTP cyclohydrolase IA: Bacsa_2492.
4) 2,5-Diamino-6-(5'-triphosphoryl-3',4'-trihydroxy-2'-oxopentyl)-amino-4-oxopyrimidine => 7,8-Dihydroneopterin 3'-triphosphate. 7,8-Dihydroneopterin 3'-triphosphate + H2O <=> 2,5-Diamino-6-(5'-triphosphoryl-3',4'-trihydroxy-2'-oxopentyl)-amino-4-oxopyrimidine (R04639, EC 3.5.4.16). Catalysed by GTP cyclohydrolase IA: Bacsa_2492.
5) 7,8-Dihydroneopterin 3'-triphosphate => Dihydroneopterin phosphate. Reaction R04638. No gene is listed for this step.
6) Dihydroneopterin phosphate => 7,8-Dihydroneopterin. Reaction R04621. No gene is listed for this step.
  Alternative to steps 5-6: 7,8-Dihydroneopterin 3'-triphosphate => 7,8-Dihydroneopterin. 7,8-Dihydroneopterin 3'-triphosphate + 3 H2O <=> 7,8-Dihydroneopterin + 3 Orthophosphate (R04620, EC 3.1.3.1). Catalysed by alkaline phosphatase: Bacsa_2044.
7) 7,8-Dihydroneopterin => 6-(Hydroxymethyl)-7,8-dihydropterin. 7,8-Dihydroneopterin <=> Glycolaldehyde + 6-(Hydroxymethyl)-7,8-dihydropterin (R03504, EC 4.1.2.25). Catalysed by 7,8-dihydroneopterin aldolase/epimerase/oxygenase: Bacsa_0106.
8) 6-(Hydroxymethyl)-7,8-dihydropterin => 6-Hydroxymethyl-7,8-dihydropterin diphosphate. ATP + 6-(Hydroxymethyl)-7,8-dihydropterin <=> AMP + 6-Hydroxymethyl-7,8-dihydropterin diphosphate (R03503, EC 2.7.6.3). Catalysed by 2-amino-4-hydroxy-6-hydroxymethyldihydropteridine diphosphokinase: Bacsa_0622, Bacsa_2307.
9) From the product of step 7: 6-(Hydroxymethyl)-7,8-dihydropterin => Dihydropteroate. 6-(Hydroxymethyl)-7,8-dihydropterin + 4-Aminobenzoate <=> Dihydropteroate + H2O (R03066, EC 2.5.1.15). Catalysed by dihydropteroate synthase: Bacsa_1485.
10) From the product of step 8: 6-Hydroxymethyl-7,8-dihydropterin diphosphate => Dihydropteroate. 6-Hydroxymethyl-7,8-dihydropterin diphosphate + 4-Aminobenzoate <=> Diphosphate + Dihydropteroate (R03067, EC 2.5.1.15). Catalysed by dihydropteroate synthase: Bacsa_1485.
11) Dihydropteroate => Dihydrofolate. ATP + Dihydropteroate + L-Glutamate <=> ADP + Orthophosphate + Dihydrofolate (R02237, EC 6.3.2.12, 6.3.2.17). Catalysed by dihydrofolate synthase / folylpolyglutamate synthase: Bacsa_0917.
12) Dihydrofolate <=> Tetrahydrofolate. Tetrahydrofolate + NAD+ <=> Dihydrofolate + NADH + H+ (R00936, EC 1.5.1.3). Catalysed by dihydrofolate reductase: Bacsa_1259. Alternatively: Tetrahydrofolate + NADP+ <=> Dihydrofolate + NADPH + H+ (R00939, EC 1.5.1.3). Catalysed by dihydrofolate reductase: Bacsa_1259.

[De novo pyrimidine biosynthesis, glutamine (+ PRPP) => UMP (module M00051, complete in this genome)]
1) L-Glutamine => Carbamoyl phosphate. 2 ATP + L-Glutamine + HCO3- + H2O <=> 2 ADP + Orthophosphate + L-Glutamate + Carbamoyl phosphate (R00575, EC 6.3.5.5). Catalysed by carbamoyl-phosphate synthase large subunit: Bacsa_2876, Bacsa_3559; carbamoyl-phosphate synthase small subunit: Bacsa_3558.
2) Carbamoyl phosphate => N-Carbamoyl-L-aspartate. Carbamoyl phosphate + L-Aspartate <=> Orthophosphate + N-Carbamoyl-L-aspartate (R01397, EC 2.1.3.2). Catalysed by aspartate carbamoyltransferase catalytic subunit: Bacsa_0666; aspartate carbamoyltransferase regulatory subunit: Bacsa_0667.
3) N-Carbamoyl-L-aspartate => (S)-Dihydroorotate. (S)-Dihydroorotate + H2O <=> N-Carbamoyl-L-aspartate (R01993, EC 3.5.2.3). Catalysed by dihydroorotase: Bacsa_0198.
4) (S)-Dihydroorotate => Orotate. (S)-Dihydroorotate + Fumarate <=> Orotate + Succinate (R01867, EC 1.3.98.1). Catalysed by dihydroorotate dehydrogenase (fumarate): Bacsa_0937. Alternatively: (S)-Dihydroorotate + NAD+ <=> Orotate + H+ + NADH (R01869, EC 1.3.1.14). Catalysed by dihydroorotate dehydrogenase electron transfer subunit: Bacsa_0642; dihydroorotate dehydrogenase (NAD+) catalytic subunit: Bacsa_0641.
5) Orotate + 5-Phospho-alpha-D-ribose 1-diphosphate => Orotidine 5'-phosphate. Orotidine 5'-phosphate + Diphosphate <=> Orotate + 5-Phospho-alpha-D-ribose 1-diphosphate (R01870, EC 2.4.2.10). Catalysed by orotate phosphoribosyltransferase: Bacsa_2080.
6) Orotidine 5'-phosphate => UMP. Orotidine 5'-phosphate <=> UMP + CO2 (R00965, EC 4.1.1.23). Catalysed by orotidine-5'-phosphate decarboxylase: Bacsa_3388.

[Pyrimidine ribonucleotide biosynthesis, UMP => UDP/UTP,CDP/CTP (module M00052, complete in this genome)]
1) UMP <=> UDP. ATP + UMP <=> ADP + UDP (R00158, EC 2.7.4.22). Catalysed by uridylate kinase: Bacsa_1401.
2) UDP <=> UTP. ATP + UDP <=> ADP + UTP (R00156, EC 2.7.4.6). Catalysed by nucleoside-diphosphate kinase: Bacsa_0793.
3) UTP => CTP. ATP + UTP + Ammonia <=> ADP + Orthophosphate + CTP (R00571, EC 6.3.4.2). Catalysed by CTP synthase: Bacsa_0766. Alternatively: ATP + UTP + L-Glutamine + H2O <=> ADP + Orthophosphate + CTP + L-Glutamate (R00573, EC 6.3.4.2). Catalysed by CTP synthase: Bacsa_0766.
4) CTP <=> CDP. ATP + CDP <=> ADP + CTP (R00570, EC 2.7.4.6). Catalysed by nucleoside-diphosphate kinase: Bacsa_0793.

[NAD biosynthesis, aspartate => quinolinate => NAD (module M00115, complete in this genome)]
1) L-Aspartate => Iminoaspartate. L-Aspartate + Oxygen <=> Iminoaspartate + Hydrogen peroxide (R00481, EC 1.4.3.16). Catalysed by L-aspartate oxidase: Bacsa_2424.
2) Iminoaspartate => Quinolinate. Quinolinate + 2 H2O + Orthophosphate <=> Iminoaspartate + Glycerone phosphate (R04292, EC 2.5.1.72). Catalysed by quinolinate synthase: Bacsa_2295.
3) Quinolinate => Nicotinate D-ribonucleotide. Nicotinate D-ribonucleotide + Diphosphate + CO2 <=> Quinolinate + 5-Phospho-alpha-D-ribose 1-diphosphate (R03348, EC 2.4.2.19). Catalysed by nicotinate-nucleotide pyrophosphorylase (carboxylating): Bacsa_3371.
4) Nicotinate D-ribonucleotide => Deamino-NAD+. ATP + Nicotinate D-ribonucleotide <=> Diphosphate + Deamino-NAD+ (R03005, EC 2.7.7.18). Catalysed by nicotinate-nucleotide adenylyltransferase: Bacsa_1865.
5) Deamino-NAD+ => NAD+. ATP + Deamino-NAD+ + L-Glutamine + H2O <=> AMP + Diphosphate + NAD+ + L-Glutamate (R00257, EC 6.3.5.1). Catalysed by NAD+ synthase (glutamine-hydrolysing): Bacsa_0961.

[Pantothenate biosynthesis, valine/L-aspartate => pantothenate (module M00119, complete in this genome)]
1) L-Valine <=> 3-Methyl-2-oxobutanoic acid. L-Valine + 2-Oxoglutarate <=> 3-Methyl-2-oxobutanoic acid + L-Glutamate (R01214, EC 2.6.1.42). Catalysed by branched-chain amino acid aminotransferase: Bacsa_3322.
2) 3-Methyl-2-oxobutanoic acid => 2-Dehydropantoate. 5,10-Methylenetetrahydrofolate + 3-Methyl-2-oxobutanoic acid + H2O <=> Tetrahydrofolate + 2-Dehydropantoate (R01226, EC 2.1.2.11). Catalysed by 3-methyl-2-oxobutanoate hydroxymethyltransferase: Bacsa_1405.
3) 2-Dehydropantoate => (R)-Pantoate. (R)-Pantoate + NADP+ <=> 2-Dehydropantoate + NADPH + H+ (R02472, EC 1.1.1.169). Catalysed by 2-dehydropantoate 2-reductase: Bacsa_2380.
4) New starting compound: L-Aspartate => beta-Alanine. L-Aspartate <=> beta-Alanine + CO2 (R00489, EC 4.1.1.11). Catalysed by aspartate 1-decarboxylase: Bacsa_0260.
5) (R)-Pantoate + beta-Alanine => Pantothenate. ATP + (R)-Pantoate + beta-Alanine <=> AMP + Diphosphate + Pantothenate (R02473, EC 6.3.2.1). Catalysed by pantoate--beta-alanine ligase: Bacsa_0259.

[Coenzyme A biosynthesis, pantothenate => CoA (module M00120, complete in this genome)]
1) Pantothenate => D-4'-Phosphopantothenate. ATP + Pantothenate <=> ADP + D-4'-Phosphopantothenate (R03018, EC 2.7.1.33). Catalysed by type III pantothenate kinase: Bacsa_0185.
2) D-4'-Phosphopantothenate => (R)-4'-Phosphopantothenoyl-L-cysteine. CTP + D-4'-Phosphopantothenate + L-Cysteine <=> CMP + Diphosphate + (R)-4'-Phosphopantothenoyl-L-cysteine (R04231, EC 6.3.2.5). Catalysed by phosphopantothenoylcysteine decarboxylase / phosphopantothenate---cysteine ligase: Bacsa_1294.
3) (R)-4'-Phosphopantothenoyl-L-cysteine => Pantetheine 4'-phosphate. (R)-4'-Phosphopantothenoyl-L-cysteine <=> Pantetheine 4'-phosphate + CO2 (R03269, EC 4.1.1.36). Catalysed by phosphopantothenoylcysteine decarboxylase / phosphopantothenate---cysteine ligase: Bacsa_1294.
4) Pantetheine 4'-phosphate => Dephospho-CoA. ATP + Pantetheine 4'-phosphate <=> Diphosphate + Dephospho-CoA (R03035, EC 2.7.7.3). Catalysed by pantetheine-phosphate adenylyltransferase: Bacsa_2331.
5) Dephospho-CoA => CoA. ATP + Dephospho-CoA <=> ADP + CoA (R00130, EC 2.7.1.24). Catalysed by dephospho-CoA kinase: Bacsa_1244.

[Biotin biosynthesis, pimeloyl-ACP/CoA => biotin (module M00123, complete in this genome)]
1) Pimeloyl-[acyl-carrier protein] => 8-Amino-7-oxononanoate. Pimeloyl-[acyl-carrier protein] + L-Alanine <=> 8-Amino-7-oxononanoate + Acyl-carrier protein + CO2 (R10124, EC 2.3.1.47). Catalysed by 8-amino-7-oxononanoate synthase: Bacsa_2828.
2) New starting compound: Pimeloyl-CoA => 8-Amino-7-oxononanoate. Pimeloyl-CoA + L-Alanine <=> 8-Amino-7-oxononanoate + CoA + CO2 (R03210, EC 2.3.1.47). Catalysed by 8-amino-7-oxononanoate synthase: Bacsa_2828.
3) 8-Amino-7-oxononanoate => 7,8-Diaminononanoate. S-Adenosyl-L-methionine + 8-Amino-7-oxononanoate <=> S-Adenosyl-4-methylthio-2-oxobutanoate + 7,8-Diaminononanoate (R03231, EC 2.6.1.62). Catalysed by adenosylmethionine---8-amino-7-oxononanoate aminotransferase: Bacsa_2827.
4) 7,8-Diaminononanoate => Dethiobiotin. ATP + 7,8-Diaminononanoate + CO2 <=> ADP + Orthophosphate + Dethiobiotin (R03182, EC 6.3.3.3). Catalysed by dethiobiotin synthetase: Bacsa_2831.
5) Dethiobiotin => Biotin. Dethiobiotin + Sulfur donor + 2 S-Adenosyl-L-methionine + 2 e- + 2 H+ <=> Biotin + 2 L-Methionine + 2 5'-Deoxyadenosine (R01078, EC 2.8.1.6). Catalysed by biotin synthase: Bacsa_2826.

[Adenine ribonucleotide biosynthesis, IMP => ADP,ATP (module M00049, complete in this genome)]
1) IMP => N6-(1,2-Dicarboxyethyl)-AMP. GTP + IMP + L-Aspartate <=> GDP + Orthophosphate + N6-(1,2-Dicarboxyethyl)-AMP (R01135, EC 6.3.4.4). Catalysed by adenylosuccinate synthase: Bacsa_1789.
2) N6-(1,2-Dicarboxyethyl)-AMP => AMP. N6-(1,2-Dicarboxyethyl)-AMP <=> Fumarate + AMP (R01083, EC 4.3.2.2). Catalysed by adenylosuccinate lyase: Bacsa_1904.
3) AMP => ADP. ATP + AMP <=> 2 ADP (R00127, EC 2.7.4.3). Catalysed by adenylate kinase: Bacsa_1855.
4) ADP => ATP. ATP + NDP <=> ADP + Nucleoside triphosphate (R00331, EC 2.7.4.6). Catalysed by nucleoside-diphosphate kinase: Bacsa_0793.

[C1-unit interconversion, prokaryotes (module M00140, complete in this genome)]
1) Tetrahydrofolate => 5,10-Methylenetetrahydrofolate. 5,10-Methylenetetrahydrofolate + Glycine + H2O <=> Tetrahydrofolate + L-Serine (R00945, EC 2.1.2.1). Catalysed by glycine hydroxymethyltransferase: Bacsa_0670.
2) 5,10-Methylenetetrahydrofolate <=> 5,10-Methenyltetrahydrofolate. 5,10-Methylenetetrahydrofolate + NADP+ <=> 5,10-Methenyltetrahydrofolate + NADPH (R01220, EC 1.5.1.5). Catalysed by methylenetetrahydrofolate dehydrogenase (NADP+) / methenyltetrahydrofolate cyclohydrolase: Bacsa_0995.
3) 5,10-Methenyltetrahydrofolate <=> 10-Formyltetrahydrofolate. 5,10-Methenyltetrahydrofolate + H2O <=> 10-Formyltetrahydrofolate + H+ (R01655, EC 3.5.4.9). Catalysed by methylenetetrahydrofolate dehydrogenase (NADP+) / methenyltetrahydrofolate cyclohydrolase: Bacsa_0995.
4) 10-Formyltetrahydrofolate => Tetrahydrofolate. Tetrahydrofolate + Formate + ATP <=> ADP + Orthophosphate + 10-Formyltetrahydrofolate (R00943, EC 6.3.4.3). Catalysed by formate--tetrahydrofolate ligase: Bacsa_0678.

[Lipoic acid biosynthesis, plants and bacteria, octanoyl-ACP => dihydrolipoyl-E2/H (module M00881, complete in this genome)]
1) Octanoyl-[acp] => [Lipoyl-carrier protein E2]-N6-octanoyl-L-lysine. Octanoyl-[acp] + Lipoyl-carrier protein E2 <=> [Lipoyl-carrier protein E2]-N6-octanoyl-L-lysine + Acyl-carrier protein (R12427, EC 2.3.1.181). Catalysed by lipoyl(octanoyl) transferase: Bacsa_0661.
2) [Lipoyl-carrier protein E2]-N6-octanoyl-L-lysine => Enzyme N6-(dihydrolipoyl)lysine. [Lipoyl-carrier protein E2]-N6-octanoyl-L-lysine + [Fe-S] cluster scaffold protein carrying a [4Fe-4S]2+ cluster + 2 S-Adenosyl-L-methionine + 2 Reduced [2Fe-2S] ferredoxin + 8 H+ <=> Enzyme N6-(dihydrolipoyl)lysine + [Fe-S] cluster scaffold protein + 2 Hydrogen sulfide + 4 Fe2+ + 2 L-Methionine + 2 5'-Deoxyadenosine + 2 Oxidized [2Fe-2S] ferredoxin (R12423, EC 2.8.1.8). Catalysed by lipoyl synthase: Bacsa_1665.
3) From the substrate of step 1: Octanoyl-[acp] => [Glycine cleavage system H]-N6-octanoyl-L-lysine. Octanoyl-[acp] + Glycine cleavage system H <=> [Glycine cleavage system H]-N6-octanoyl-L-lysine + Acyl-carrier protein (R12428, EC 2.3.1.181). Catalysed by lipoyl(octanoyl) transferase: Bacsa_0661.
4) [Glycine cleavage system H]-N6-octanoyl-L-lysine => Dihydrolipoylprotein. [Glycine cleavage system H]-N6-octanoyl-L-lysine + [Fe-S] cluster scaffold protein carrying a [4Fe-4S]2+ cluster + 2 S-Adenosyl-L-methionine + 2 Reduced [2Fe-2S] ferredoxin + 8 H+ <=> Dihydrolipoylprotein + [Fe-S] cluster scaffold protein + 2 Hydrogen sulfide + 4 Fe2+ + 2 L-Methionine + 2 5'-Deoxyadenosine + 2 Oxidized [2Fe-2S] ferredoxin (R12424, EC 2.8.1.8). Catalysed by lipoyl synthase: Bacsa_1665.

[Thiamine biosynthesis, prokaryotes, AIR (+ DXP/tyrosine) => TMP/TPP (module M00127, partly present)]
1) Sulfur-carrier protein => Adenylyl-[sulfur-carrier protein]. Reaction R07459. No gene is listed for this step.
2) Adenylyl-[sulfur-carrier protein] => Thiocarboxy-[sulfur-carrier protein]. Reaction R07461. No gene is listed for this step.
3) New starting compound: L-Tyrosine => Iminoglycine. L-Tyrosine + S-Adenosyl-L-methionine + Reduced acceptor <=> Iminoglycine + 4-Cresol + 5'-Deoxyadenosine + L-Methionine + Acceptor (R10246, EC 4.1.99.19). Catalysed by 2-iminoacetate synthase: Bacsa_3607.
4) 1-Deoxy-D-xylulose 5-phosphate + Iminoglycine + Thiocarboxy-[sulfur-carrier protein] => 2-[(2R,5Z)-2-Carboxy-4-methylthiazol-5(2H)-ylidene]ethyl phosphate. 1-Deoxy-D-xylulose 5-phosphate + Iminoglycine + Thiocarboxy-[sulfur-carrier protein] <=> 2-[(2R,5Z)-2-Carboxy-4-methylthiazol-5(2H)-ylidene]ethyl phosphate + Sulfur-carrier protein + 2 H2O (R10247, EC 2.8.1.10). Catalysed by thiazole synthase: Bacsa_3610.
5) 2-[(2R,5Z)-2-Carboxy-4-methylthiazol-5(2H)-ylidene]ethyl phosphate => 2-(2-Carboxy-4-methylthiazol-5-yl)ethyl phosphate. Reaction R09977. No gene is listed for this step.
6) New starting compound: Aminoimidazole ribotide => 4-Amino-2-methyl-5-(phosphooxymethyl)pyrimidine. Aminoimidazole ribotide + S-Adenosyl-L-methionine <=> 4-Amino-2-methyl-5-(phosphooxymethyl)pyrimidine + 5'-Deoxyadenosine + L-Methionine + Formate + CO (R03472, EC 4.1.99.17). Catalysed by phosphomethylpyrimidine synthase: Bacsa_3609.
7) 4-Amino-2-methyl-5-(phosphooxymethyl)pyrimidine => 4-Amino-5-hydroxymethyl-2-methylpyrimidine diphosphate. ATP + 4-Amino-2-methyl-5-(phosphooxymethyl)pyrimidine <=> ADP + 4-Amino-5-hydroxymethyl-2-methylpyrimidine diphosphate (R04509, EC 2.7.4.7). Catalysed by hydroxymethylpyrimidine/phosphomethylpyrimidine kinase: Bacsa_2992.
8) 4-Amino-5-hydroxymethyl-2-methylpyrimidine diphosphate + 2-(2-Carboxy-4-methylthiazol-5-yl)ethyl phosphate => Thiamin monophosphate. 4-Amino-5-hydroxymethyl-2-methylpyrimidine diphosphate + 2-(2-Carboxy-4-methylthiazol-5-yl)ethyl phosphate <=> Thiamin monophosphate + Diphosphate + CO2 (R10712, EC 2.5.1.3). Catalysed by thiamine-phosphate pyrophosphorylase: Bacsa_3605, Bacsa_3611.
9) Thiamin monophosphate => Thiamin diphosphate. ATP + Thiamin monophosphate <=> ADP + Thiamin diphosphate (R00617, EC 2.7.4.16). Catalysed by thiamine-monophosphate kinase: Bacsa_2586.

[Menaquinone biosynthesis, chorismate (+ polyprenyl-PP) => menaquinol (module M00116, partly present)]
1) Chorismate <=> Isochorismate. Reaction R01717. No gene is listed for this step.
2) Isochorismate => 2-Succinyl-5-enolpyruvyl-6-hydroxy-3-cyclohexene-1-carboxylate. Isochorismate + 2-Oxoglutarate <=> 2-Succinyl-5-enolpyruvyl-6-hydroxy-3-cyclohexene-1-carboxylate + CO2 (R08165, EC 2.2.1.9). Catalysed by 2-succinyl-5-enolpyruvyl-6-hydroxy-3-cyclohexene-1-carboxylate synthase: Bacsa_0280, Bacsa_2916, Bacsa_3458.
3) 2-Succinyl-5-enolpyruvyl-6-hydroxy-3-cyclohexene-1-carboxylate => (1R,6R)-6-Hydroxy-2-succinylcyclohexa-2,4-diene-1-carboxylate. Reaction R08166. No gene is listed for this step.
4) (1R,6R)-6-Hydroxy-2-succinylcyclohexa-2,4-diene-1-carboxylate => 2-Succinylbenzoate. 2-Succinylbenzoate + H2O <=> (1R,6R)-6-Hydroxy-2-succinylcyclohexa-2,4-diene-1-carboxylate (R04031, EC 4.2.1.113). Catalysed by o-succinylbenzoate synthase: Bacsa_2914.
5) 2-Succinylbenzoate => 2-Succinylbenzoyl-CoA. ATP + 2-Succinylbenzoate + CoA <=> AMP + Diphosphate + 2-Succinylbenzoyl-CoA (R04030, EC 6.2.1.26). Catalysed by o-succinylbenzoate---CoA ligase: Bacsa_2913.
6) 2-Succinylbenzoyl-CoA => 1,4-Dihydroxy-2-naphthoyl-CoA. 2-Succinylbenzoyl-CoA <=> 1,4-Dihydroxy-2-naphthoyl-CoA + H2O (R07263, EC 4.1.3.36). Catalysed by naphthoate synthase: Bacsa_2915.
7) 1,4-Dihydroxy-2-naphthoyl-CoA => 1,4-Dihydroxy-2-naphthoate. Reaction R07262. No gene is listed for this step.
8) 1,4-Dihydroxy-2-naphthoate + all-trans-Polyprenyl diphosphate => Demethylmenaquinol. all-trans-Polyprenyl diphosphate + 1,4-Dihydroxy-2-naphthoate <=> Demethylmenaquinol + Diphosphate + CO2 (R10757, EC 2.5.1.74). Catalysed by 1,4-dihydroxy-2-naphthoate polyprenyltransferase: Bacsa_1866.
9) Demethylmenaquinol => Menaquinol. Demethylmenaquinol + S-Adenosyl-L-methionine <=> Menaquinol + S-Adenosyl-L-homocysteine (R09736, EC 2.1.1.163). Catalysed by demethylmenaquinone methyltransferase / 2-methoxy-6-polyprenyl-1,4-benzoquinol methylase: Bacsa_0143.

[Further reactions]
  Cobyrinate => Cob(II)yrinate a,c diamide. Cobyrinate + 2 L-Glutamine + 2 ATP + 2 H2O <=> Cob(II)yrinate a,c diamide + 2 L-Glutamate + 2 ADP + 2 Orthophosphate (R05815, EC 6.3.5.11). Catalysed by cobyrinic acid a,c-diamide synthase: Bacsa_0560.
  Hydrogenobyrinate => Hydrogenobyrinate a,c diamide. Hydrogenobyrinate + 2 L-Glutamine + 2 ATP + 2 H2O <=> Hydrogenobyrinate a,c diamide + 2 Orthophosphate + 2 L-Glutamate + 2 ADP (R05224, EC 6.3.5.9). Catalysed by cobyrinic acid a,c-diamide synthase: Bacsa_0560.
  L-Glutamate => L-Glutamyl-tRNA(Glu). tRNA(Glu) + L-Glutamate + ATP <=> L-Glutamyl-tRNA(Glu) + Diphosphate + AMP (R05578, EC 6.1.1.17). Catalysed by glutamyl-tRNA synthetase: Bacsa_2189.
  2-Methoxy-6-all-trans-polyprenyl-1,4-benzoquinol => 5-Methoxy-2-methyl-3-(all-trans-polyprenyl)benzene-1,4-diol. S-Adenosyl-L-methionine + 2-Methoxy-6-all-trans-polyprenyl-1,4-benzoquinol <=> S-Adenosyl-L-homocysteine + 5-Methoxy-2-methyl-3-(all-trans-polyprenyl)benzene-1,4-diol (R09737, EC 2.1.1.201). Catalysed by demethylmenaquinone methyltransferase / 2-methoxy-6-polyprenyl-1,4-benzoquinol methylase: Bacsa_0143.
  Cob(II)yrinate a,c diamide => Adenosyl cobyrinate a,c diamide. 2 ATP + 2 Cob(II)yrinate a,c diamide + [Reduced NADPH---hemoprotein reductase] <=> 2 Triphosphate + 2 Adenosyl cobyrinate a,c diamide + [Oxidized NADPH---hemoprotein reductase] (R12184, EC 2.5.1.17). Catalysed by cob(I)alamin adenosyltransferase: Bacsa_2068.
  D-Fructose 6-phosphate => D-Mannose 6-phosphate. D-Mannose 6-phosphate <=> D-Fructose 6-phosphate (R00772, EC 5.3.1.8). Catalysed by mannose-6-phosphate isomerase: Bacsa_2594.
  UDP-glucose => UDP-glucuronate. UDP-glucose + H2O + 2 NAD+ <=> UDP-glucuronate + 2 NADH + 2 H+ (R00286, EC 1.1.1.22). Catalysed by UDPglucose 6-dehydrogenase: Bacsa_0237, Bacsa_3452.
  2-Oxo-3-hydroxy-4-phosphobutanoate <=> O-Phospho-4-hydroxy-L-threonine. O-Phospho-4-hydroxy-L-threonine + 2-Oxoglutarate <=> 2-Oxo-3-hydroxy-4-phosphobutanoate + L-Glutamate (R05085, EC 2.6.1.52). Catalysed by phosphoserine aminotransferase: Bacsa_0218.
  Thiamin monophosphate => Thiamine. Thiamin monophosphate + H2O <=> Thiamine + Orthophosphate (R02135, EC 3.1.3.1). Catalysed by alkaline phosphatase: Bacsa_2044.
  8-Amino-7-(carboxyamino)nonanoate => Dethiobiotin. 8-Amino-7-(carboxyamino)nonanoate + ATP <=> Dethiobiotin + ADP + Orthophosphate (R12934, EC 6.3.3.3). Catalysed by dethiobiotin synthetase: Bacsa_2831.
  D-Ribose 5-phosphate + D-Glyceraldehyde 3-phosphate + L-Glutamine => Pyridoxal phosphate. D-Ribose 5-phosphate + D-Glyceraldehyde 3-phosphate + L-Glutamine <=> Pyridoxal phosphate + L-Glutamate + 3 H2O + Orthophosphate (R10089, EC 4.3.3.6). Catalysed by pyridoxal 5'-phosphate synthase pdxS subunit: Bacsa_2092; pyridoxal 5'-phosphate synthase pdxT subunit: Bacsa_2093.
  GTP => 7,8-Dihydroneopterin 3'-triphosphate. GTP + H2O <=> 7,8-Dihydroneopterin 3'-triphosphate + Formate (R00424, EC 3.5.4.16). Catalysed by GTP cyclohydrolase IA: Bacsa_2492.
  7,8-Dihydroneopterin 3'-triphosphate => 6-Pyruvoyltetrahydropterin. 7,8-Dihydroneopterin 3'-triphosphate <=> 6-Pyruvoyltetrahydropterin + Triphosphate (R04286, EC 4.2.3.12). Catalysed by 6-pyruvoyltetrahydropterin/6-carboxytetrahydropterin synthase: Bacsa_2503.
  4-Methyl-5-(2-phosphooxyethyl)thiazole + 4-Amino-5-hydroxymethyl-2-methylpyrimidine diphosphate => Thiamin monophosphate. 4-Amino-5-hydroxymethyl-2-methylpyrimidine diphosphate + 4-Methyl-5-(2-phosphooxyethyl)thiazole <=> Diphosphate + Thiamin monophosphate (R03223, EC 2.5.1.3). Catalysed by thiamine-phosphate pyrophosphorylase: Bacsa_3605, Bacsa_3611.
  NAD+ => NADP+. ATP + NAD+ <=> ADP + NADP+ (R00104, EC 2.7.1.23). Catalysed by NAD+ kinase: Bacsa_2789.
  Dihydrofolate <=> Folate. Dihydrofolate + NAD+ <=> Folate + NADH + H+ (R02235, EC 1.5.1.3). Catalysed by dihydrofolate reductase: Bacsa_1259.
  Folate => Tetrahydrofolate. Tetrahydrofolate + 2 NAD+ <=> Folate + 2 NADH + 2 H+ (R00937, EC 1.5.1.3). Catalysed by dihydrofolate reductase: Bacsa_1259.
  Tetrahydrofolate <=> THF-L-glutamate. ATP + Tetrahydrofolate + L-Glutamate <=> ADP + Orthophosphate + THF-L-glutamate (R00942, EC 6.3.2.17). Catalysed by dihydrofolate synthase / folylpolyglutamate synthase: Bacsa_0917.
  Folate => Tetrahydrofolate. Tetrahydrofolate + 2 NADP+ <=> Folate + 2 NADPH + 2 H+ (R00940, EC 1.5.1.3). Catalysed by dihydrofolate reductase: Bacsa_1259.
  Dihydrofolate <=> Folate. Dihydrofolate + NADP+ <=> Folate + NADPH + H+ (R02236, EC 1.5.1.3). Catalysed by dihydrofolate reductase: Bacsa_1259.
  4-Amino-5-hydroxymethyl-2-methylpyrimidine => 4-Amino-2-methyl-5-(phosphooxymethyl)pyrimidine. ATP + 4-Amino-5-hydroxymethyl-2-methylpyrimidine <=> ADP + 4-Amino-2-methyl-5-(phosphooxymethyl)pyrimidine (R03471, EC 2.7.1.49). Catalysed by hydroxymethylpyrimidine/phosphomethylpyrimidine kinase: Bacsa_2992.
  Enzyme N6-(dihydrolipoyl)lysine <=> Enzyme N6-(lipoyl)lysine. Enzyme N6-(dihydrolipoyl)lysine + NAD+ <=> Enzyme N6-(lipoyl)lysine + NADH + H+ (R07618, EC 1.8.1.4). Catalysed by dihydrolipoyl dehydrogenase: Bacsa_2427.
  Pyridoxal <=> Pyridoxal phosphate. ATP + Pyridoxal <=> ADP + Pyridoxal phosphate (R00174, EC 2.7.1.35). Catalysed by pyridoxine kinase: Bacsa_0724.
  L-Methionine => S-Adenosyl-L-methionine. Orthophosphate + Diphosphate + S-Adenosyl-L-methionine <=> ATP + L-Methionine + H2O (R00177, EC 2.5.1.6). Catalysed by S-adenosylmethionine synthetase: Bacsa_2308.
  Nicotinate => Nicotinate D-ribonucleotide. Nicotinate D-ribonucleotide + Diphosphate + ADP + Orthophosphate <=> Nicotinate + 5-Phospho-alpha-D-ribose 1-diphosphate + ATP + H2O + H+ (R01724, EC 6.3.4.21). Catalysed by nicotinate phosphoribosyltransferase: Bacsa_2892.
  Cob(I)alamin => Cobamide coenzyme. ATP + Cob(I)alamin <=> Triphosphate + Cobamide coenzyme (R01492, EC 2.5.1.17). Catalysed by cob(I)alamin adenosyltransferase: Bacsa_2068.
  Pyridoxine <=> Pyridoxine phosphate. ATP + Pyridoxine <=> ADP + Pyridoxine phosphate (R01909, EC 2.7.1.35). Catalysed by pyridoxine kinase: Bacsa_0724.
  7,8-Dihydrobiopterin => Tetrahydrobiopterin. Tetrahydrobiopterin + NADP+ <=> 7,8-Dihydrobiopterin + NADPH + H+ (R11765, EC 1.5.1.3). Catalysed by dihydrofolate reductase: Bacsa_1259.
  THF-polyglutamate <=> THF-polyglutamate. ATP + THF-polyglutamate(n) + L-Glutamate <=> ADP + Orthophosphate + THF-polyglutamate(n+1) (R04241, EC 6.3.2.17). Catalysed by dihydrofolate synthase / folylpolyglutamate synthase: Bacsa_0917.

[Modules complete in this genome]
  Riboflavin biosynthesis, plants and bacteria, GTP => riboflavin/FMN/FAD (M00125)
  Tetrahydrofolate biosynthesis, GTP => THF (M00126)
  Adenine ribonucleotide biosynthesis, IMP => ADP,ATP (M00049)
  De novo pyrimidine biosynthesis, glutamine (+ PRPP) => UMP (M00051)
  Pyrimidine ribonucleotide biosynthesis, UMP => UDP/UTP,CDP/CTP (M00052)
  C1-unit interconversion, prokaryotes (M00140)
  NAD biosynthesis, aspartate => quinolinate => NAD (M00115)
  Pantothenate biosynthesis, valine/L-aspartate => pantothenate (M00119)
  Coenzyme A biosynthesis, pantothenate => CoA (M00120)
  Biotin biosynthesis, pimeloyl-ACP/CoA => biotin (M00123)
  Pimeloyl-ACP biosynthesis, BioC-BioH pathway, malonyl-ACP => pimeloyl-ACP (M00572)
  Lipoic acid biosynthesis, plants and bacteria, octanoyl-ACP => dihydrolipoyl-E2/H (M00881)
  Pyridoxal phosphate biosynthesis, R5P + glyceraldehyde-3P + glutamine => pyridoxal-P (M00916)
